A KEGG organism pathway
Organism: Bacillus sp. HBCD-sjtu (Prokaryotes > Bacteria > Bacilli > Bacillus)
Genes are placed on KEGG's reference pathway by orthology. The organism may not use every step.
Only part of this genome's gene assignments is listed here.

Reactions:
Acetyl-CoA <=> Acetyl phosphate. Acetyl-CoA + Orthophosphate <=> CoA + Acetyl phosphate (R00230, EC 2.3.1.8). Catalysed by phosphate acetyltransferase: pta (CU648_13800).

Name of this pathway: Taurine and hypotaurine metabolism - Bacillus sp. HBCD-sjtu
KEGG pathway bahb00430
Class: Metabolism > Metabolism of other amino acids

Modules complete in this genome:
Phosphate acetyltransferase-acetate kinase pathway, acetyl-CoA => acetate (M00579)
